GCA_003086375-draft (mjrimon/Sulfolobus-panGEM): Reactions with no subsystem (part 1 of 2)
Organism: an organism or community that the file does not name
272 reactions and 70 genes.

- H2O [cytosol] + ATP [cytosol] + L-Glutamate [extracellular space] -> H+ [cytosol] + ADP [cytosol] + Phosphate [cytosol] + L-Glutamate [cytosol]. ATP phosphohydrolase (polar-amino-acid-importing) (EC 3.6.3.21), encoded by PVU69132.1 or PVU70435.1 or PVU70875.1.
- L-Glutamate [extracellular space] + H+ [extracellular space] <-> H+ [cytosol] + L-Glutamate [cytosol]. GLUt2, encoded by PVU70467.1.
- L-Glutamate [extracellular space] + Na+ [extracellular space] <-> L-Glutamate [cytosol] + Na+ [cytosol]. Na+/glutamate symport, encoded by PVU70467.1.
- 24.3315 H2O + 30.2005 ATP + 9.38079e-05 NADP + 0.00206377 NAD + 0.000938079 AMP + 0.157033 L-Methionine + 0.299894 L-Serine + 4.69039e-05 CoA + 9.38079e-05 Acetyl-CoA + 0.36112 L-Glutamate + 0.36112 L-Glutamine + 9.38079e-05 NADH + 0.15872 UTP + 0.205221 L-Aspartate + 0.370191 L-Alanine + 0.566341 Glycine + 4.69039e-05 Succinyl-CoA + 0.236855 GTP + 0.447857 L-Lysine + 0.000375231 NADPH + 0.146995 CTP + 0.0753987 L-Tryptophan + 0.24377 L-Phenylalanine + 0.153632 L-Tyrosine + 0.0788002 L-Cysteine + 0.25851 L-Threonine + 0.0245777 Putrescine + 0.0254954 dCTP + 0.039251 TTP + 0.26758 L-Arginine + 0.480738 L-Leucine + 0.113382 L-Histidine + 0.222795 L-Proline + 0.425748 L-Valine + 0.374159 L-Isoleucine + 0.205221 L-Asparagine + 9.38079e-05 Tetrahydrofolate + 0.039251 dATP + 0.0254954 dGTP + 0.000750463 Coenzyme F420-2 + 0.0193244 CoM + 0.000469039 HTP + 0.00187616 Factor F430 + 0.00440897 Homospermidine + 2.3452e-05 coenzyme F390 (adenosine) + 2.3452e-05 coenzyme F390 (guanosine) + 0.0221387 tetrahydrosarcinapterin + 0.00440897 Coalpha-[alpha-(5-hydroxybenzimidazolyl)]-Cobeta-adenosylcobamide + 0.00244823 2-O-(3’-hydroxy)phytanyl-3-O-phytanyl-sn-glycero-l-phosphoethanolamine + 0.0091582 2-O-(3’-hydroxy)phytanyl-3-O-phytanyl-sn-glycerol-1-phospho-3’’-sn-glycerol + 0.0122412 2-O-(3'-hydroxyl)phytanyl-3-O-phytanyl-sn-glycero-1-phospho-myo-inositol + 0.0104277 2-O-(3’-hydroxy)phytanyl-3-O-phytanyl-sn-glycero-l-phosphoserine + 0.000634726 2,3-O-phytanyl-sn-glycero-1-phosphoethanolamine + 0.000634726 2,3-di-O-phytanyl-sn-glycerol-1-phospho-3’-sn-glycerol + 0.00244823 2,3-O-phytanyl-sn-glycero-1-phospho-myo-inositol + 0.00117878 2,3-O-phytanyl-sn-glycero-1-phosphoserine + 0.0146894 glucosaminyl archaetidyl-myo-inositol + 0.00120667 Glycogen -> 30 H+ + 29.9981 ADP + 30 Phosphate + 0.868838 PPi + Biomass in the cytosol. Archaeal biomass reaction, no gene assigned.
- H2O [cytosol] + ATP [cytosol] + D-Glucose [extracellular space] -> D-Glucose [cytosol] + H+ [cytosol] + ADP [cytosol] + Phosphate [cytosol]. D-Glucose-ABC transport (EC 7.5.2.-), encoded by PVU69699.1 or PVU70875.1.
- H2O [cytosol] + ATP [cytosol] + L-Aspartate [extracellular space] -> H+ [cytosol] + ADP [cytosol] + Phosphate [cytosol] + L-Aspartate [cytosol]. ATP phosphohydrolase (polar-amino-acid-importing) (EC 3.6.3.21), encoded by PVU69132.1 or PVU70435.1 or PVU70875.1.
- L-Aspartate [extracellular space] + H+ [extracellular space] <-> H+ [cytosol] + L-Aspartate [cytosol]. Aspartate-H+ symport, encoded by PVU70467.1.
- H2O [cytosol] + ATP [cytosol] + Sulfate [extracellular space] -> H+ [cytosol] + ADP [cytosol] + Phosphate [cytosol] + Sulfate [cytosol]. sulfate-transporting ATPase (EC 3.6.3.25), encoded by PVU70435.1 or PVU70593.1 or PVU70875.1 or PVU70879.1.
- Sulfate [extracellular space] + 2 H+ [extracellular space] <-> 2 H+ [cytosol] + Sulfate [cytosol]. sulfate transport in via proton symport (EC 2.A.53.-.-), encoded by PVU69872.1 or PVU70516.1 or PVU70856.1 or PVU70924.1.
- Sulfate [extracellular space] + 2 Na+ [extracellular space] <-> Sulfate [cytosol] + 2 Na+ [cytosol]. sulfate transport via sodium symport, encoded by PVU69872.1 or PVU70516.1 or PVU70856.1 or PVU70924.1.
- H2O [cytosol] + ATP [cytosol] + L-Glutamine [extracellular space] -> H+ [cytosol] + ADP [cytosol] + Phosphate [cytosol] + L-Glutamine [cytosol]. ATP phosphohydrolase (polar-amino-acid-importing) (EC 3.6.3.21, 7.4.2.1), encoded by PVU69132.1 or PVU70435.1 or PVU70875.1.
- H2O [cytosol] + ATP [cytosol] + Ornithine [extracellular space] -> H+ [cytosol] + ADP [cytosol] + Phosphate [cytosol] + Ornithine [cytosol]. ornithine transport via ABC system (EC 3.6.3.21), encoded by PVU69131.1 or PVU70435.1.
- H2O [cytosol] + ATP [cytosol] + Urea [extracellular space] -> H+ [cytosol] + ADP [cytosol] + Phosphate [cytosol] + Urea [cytosol]. Urea-ABC transport, encoded by PVU70458.1 or PVU70875.1.
- Urea [extracellular space] <-> Urea [cytosol]. Urea transport via facilitate diffusion, no gene assigned.
- H2O [cytosol] + ATP [cytosol] + Choline [extracellular space] -> H+ [cytosol] + ADP [cytosol] + Phosphate [cytosol] + Choline [cytosol]. choline transport via ABC system, encoded by PVU69131.1 or PVU70195.1 or PVU70458.1.
- Choline [extracellular space] + H+ [extracellular space] <-> H+ [cytosol] + Choline [cytosol]. choline transport via proton symport (periplasm), encoded by PVU69141.1.
- H+ [extracellular space] + Choline [periplasm] <-> H+ [cytosol] + Choline [cytosol]. transport of choline [extraorganism-cytosol](secondary symport), encoded by PVU69141.1.
- H2O [cytosol] + ATP [cytosol] + Galactose [extracellular space] -> H+ [cytosol] + ADP [cytosol] + Phosphate [cytosol] + Galactose [cytosol]. D-galactose transport via ABC system, encoded by PVU69699.1.
- Galactose [extracellular space] + H+ [extracellular space] <-> H+ [cytosol] + Galactose [cytosol]. D-galactose transport in via proton symport, encoded by PVU69141.1.
- H2O [cytosol] + ATP [cytosol] + L-Proline [extracellular space] -> H+ [cytosol] + ADP [cytosol] + Phosphate [cytosol] + L-Proline [cytosol]. nonpolar-amino-acid-transporting ATPase (EC 3.6.3.22), encoded by PVU69131.1 or PVU69699.1 or PVU70875.1 or PVU70879.1.
- L-Proline [extracellular space] + Na+ [extracellular space] <-> L-Proline [cytosol] + Na+ [cytosol]. Na+/Proline-L symporter, encoded by PVU69617.1 or PVU70467.1 or PVU70498.1.
- L-Proline [extracellular space] + H+ [extracellular space] <-> H+ [cytosol] + L-Proline [cytosol]. L-proline transport in via proton symport, encoded by PVU69617.1 or PVU70467.1 or PVU70498.1.
- H+ [extracellular space] + L-Proline [periplasm] <-> H+ [cytosol] + L-Proline [cytosol]. transport of l-proline [extraorganism-cytosol](secondary symport), encoded by PVU69617.1 or PVU70467.1 or PVU70498.1.
- H2O [cytosol] + ATP [cytosol] + Xylose [extracellular space] -> H+ [cytosol] + ADP [cytosol] + Phosphate [cytosol] + Xylose [cytosol]. D-xylose transport via ABC system, encoded by PVU69699.1.
- Xylose [extracellular space] + H+ [extracellular space] <-> H+ [cytosol] + Xylose [cytosol]. D-xylose transport in via proton symport, encoded by PVU69141.1.
- H2O [cytosol] + ATP [cytosol] + L-Valine [extracellular space] -> H+ [cytosol] + ADP [cytosol] + Phosphate [cytosol] + L-Valine [cytosol]. nonpolar-amino-acid-transporting ATPase (EC 3.6.3.22), encoded by PVU70435.1 or PVU70875.1.
- L-Valine [extracellular space] + Na+ [extracellular space] <-> L-Valine [cytosol] + Na+ [cytosol]. L-valine transport in via sodium symport, encoded by PVU69617.1.
- L-Valine [extracellular space] + H+ [extracellular space] <-> H+ [cytosol] + L-Valine [cytosol]. L-valine transport in via proton symport, encoded by PVU69617.1.
- H2O [cytosol] + ATP [cytosol] + Taurine [extracellular space] -> H+ [cytosol] + ADP [cytosol] + Phosphate [cytosol] + Taurine [cytosol]. ATP phosphohydrolase (taurine-importing) (EC 3.6.3.36, 3.A.1.17.-), encoded by PVU70458.1 or PVU70879.1.
- Taurine [extracellular space] + H+ [extracellular space] <-> H+ [cytosol] + Taurine [cytosol]. Taurine transport via proton symport, encoded by PVU70498.1.
- H2O [cytosol] + ATP [cytosol] + H2S2O3 [extracellular space] -> H+ [cytosol] + ADP [cytosol] + Phosphate [cytosol] + H2S2O3 [cytosol]. thiosulfate transport via ABC system (EC 3.6.3.25, 7.3.2.d), encoded by PVU70435.1 or PVU70593.1 or PVU70879.1.
- H2O [cytosol] + ATP [cytosol] + Thiamin [extracellular space] -> H+ [cytosol] + ADP [cytosol] + Phosphate [cytosol] + Thiamin [cytosol]. thiamine transport via ABC system (EC 7.6.2.p), encoded by PVU69699.1 or PVU70879.1.
- Thiamin [extracellular space] + H+ [extracellular space] <-> H+ [cytosol] + Thiamin [cytosol]. Thiamine transporter, encoded by PVU70516.1.
- H2O [cytosol] + ATP [cytosol] + Carnitine [extracellular space] -> H+ [cytosol] + ADP [cytosol] + Phosphate [cytosol] + Carnitine [cytosol]. Carnitine-ABC transport, encoded by PVU70604.1.
- Carnitine [extracellular space] + H+ [extracellular space] <-> H+ [cytosol] + Carnitine [cytosol]. L-carnitine outward transport (H+ antiport), encoded by PVU69141.1 or PVU70604.1.
- H+ [extracellular space] + Carnitine [periplasm] <-> H+ [cytosol] + Carnitine [cytosol]. transport of l-carnitine [extraorganism-cytosol](secondary symport), encoded by PVU69141.1 or PVU70604.1.
- H2O [cytosol] + ATP [cytosol] + BET [extracellular space] -> H+ [cytosol] + ADP [cytosol] + Phosphate [cytosol] + BET [cytosol]. Glycine betaine transport via ABC system (EC 3.A.1.12.-), encoded by PVU69131.1 or PVU69699.1 or PVU70458.1 or PVU70879.1.
- BET [extracellular space] + H+ [extracellular space] <-> H+ [cytosol] + BET [cytosol]. Glycine betaine transport via proton symport, reversible (EC 2.A.1.6.-), encoded by PVU70498.1.
- H+ [extracellular space] + BET [periplasm] <-> H+ [cytosol] + BET [cytosol]. transport of betaine [extraorganism-cytosol](secondary symport), encoded by PVU70498.1.
- H2O [cytosol] + ATP [cytosol] + Vitamin B12 [extracellular space] -> H+ [cytosol] + ADP [cytosol] + Phosphate [cytosol] + Vitamin B12 [cytosol]. Vitamin ABC transport, encoded by PVU70988.1 or PVU71175.1.
- H2O [cytosol] + ATP [cytosol] + Ferrichrome [extracellular space] -> H+ [cytosol] + ADP [cytosol] + Phosphate [cytosol] + Ferrichrome [cytosol]. ferrichrome transport via ABC system, encoded by PVU70988.1.
- H2O [cytosol] + ATP [cytosol] + crotonobetaine [extracellular space] -> H+ [cytosol] + ADP [cytosol] + Phosphate [cytosol] + crotonobetaine [cytosol]. Crotono-betaine ABC transport, encoded by PVU70604.1.
- crotonobetaine [extracellular space] + H+ [extracellular space] <-> H+ [cytosol] + crotonobetaine [cytosol]. cronobetaine outward transport (H+ antiport), encoded by PVU70604.1.
- H+ [extracellular space] + Uracil [extracellular space] <-> H+ [cytosol] + Uracil [cytosol]. Uracil permease (EC 2.A.40.-.-), encoded by PVU70677.1.
- H+ [extracellular space] + Uracil [periplasm] <-> H+ [cytosol] + Uracil [cytosol]. transport of uracil [extraorganism-cytosol](secondary symport), encoded by PVU70677.1.
- H+ [extracellular space] + Cytidine [extracellular space] <-> H+ [cytosol] + Cytidine [cytosol]. Transport of cytidine, extracellular, encoded by PVU69699.1.
- Cytidine [extracellular space] + Na+ [extracellular space] <-> Cytidine [cytosol] + Na+ [cytosol]. cytidine transport in via sodium symport, encoded by PVU69699.1.
- H+ [extracellular space] + Uridine [extracellular space] <-> H+ [cytosol] + Uridine [cytosol]. Uridine permease, encoded by PVU69872.1.
- Uridine [extracellular space] + Na+ [extracellular space] <-> Uridine [cytosol] + Na+ [cytosol]. uridine transport in via sodium symport, encoded by PVU69872.1.
- H+ [extracellular space] + Uridine [periplasm] <-> H+ [cytosol] + Uridine [cytosol]. transport of uridine [extraorganism-cytosol](secondary symport), encoded by PVU69872.1.
- H+ [extracellular space] + XAN [extracellular space] <-> H+ [cytosol] + XAN [cytosol]. Xanthine ion-coupled transport (EC 2.A.40.-.-), encoded by PVU70677.1.
- H+ [extracellular space] + XAN [periplasm] <-> H+ [cytosol] + XAN [cytosol]. transport of xanthine [extraorganism-cytosol](secondary symport), encoded by PVU70677.1.
- H+ [extracellular space] + Guanosine [extracellular space] <-> H+ [cytosol] + Guanosine [cytosol]. Guanosine ion-coupled transport, encoded by PVU69872.1.
- H+ [extracellular space] + Guanosine [periplasm] <-> H+ [cytosol] + Guanosine [cytosol]. transport of guanosine [extraorganism-cytosol](secondary symport), encoded by PVU69872.1.
- Phosphate [extracellular space] + 2 Na+ [extracellular space] <-> Phosphate [cytosol] + 2 Na+ [cytosol]. phosphate Na+ symporter, encoded by PVU69141.1 or PVU69492.1 or PVU69872.1 or PVU70856.1.
- 3 H+ [extracellular space] + Citrate [extracellular space] <-> 3 H+ [cytosol] + Citrate [cytosol]. Transport of citrate, extracellular (EC 2.A.1.6.-), encoded by PVU70498.1.
- H+ [extracellular space] + Citrate [periplasm] <-> H+ [cytosol] + Citrate [cytosol]. transport of citrate [extraorganism-cytosol](secondary symport), encoded by PVU70498.1.
- Na+ [extracellular space] + L-Alanine [extracellular space] <-> L-Alanine [cytosol] + Na+ [cytosol]. Alanine-Sodium symporter, encoded by PVU69617.1 or PVU70467.1 or PVU70684.1.
- H+ [extracellular space] + L-Alanine [extracellular space] <-> H+ [cytosol] + L-Alanine [cytosol]. L-alanine transport in via proton symport, encoded by PVU69617.1 or PVU70467.1 or PVU70684.1.
- H2O [cytosol] + ATP [cytosol] + BIOT [extracellular space] -> H+ [cytosol] + ADP [cytosol] + Phosphate [cytosol] + BIOT [cytosol]. Biotin ABC transporter, encoded by PVU69182.1 or PVU69699.1.
- H+ [extracellular space] + BIOT [extracellular space] <-> H+ [cytosol] + BIOT [cytosol]. Biotin uptake, encoded by PVU70860.1.
- Riboflavin [extracellular space] <-> Riboflavin [cytosol]. Riboflavin permease, encoded by PVU69872.1.
- D-Glucose [extracellular space] + Phosphoenolpyruvate [cytosol] -> Pyruvate [cytosol] + D-glucose-6-phosphate [cytosol]. D-glucose transport via PEP:Pyr PTS, encoded by PVU70517.1.
- H+ [extracellular space] + Pyruvate [extracellular space] <-> H+ [cytosol] + Pyruvate [cytosol]. pyruvate reversible transport via proton symport, encoded by PVU69111.1 or PVU70498.1.
- Phosphoenolpyruvate [cytosol] + L-Ascorbate [extracellular space] <-> Pyruvate [cytosol] + L-Ascorbate 6-phosphate [cytosol]. L-ascorbate transport via PEP:Pyr PTS (periplasm), encoded by PVU69153.1.
- H+ [extracellular space] + L-Phenylalanine [extracellular space] <-> H+ [cytosol] + L-Phenylalanine [cytosol]. PHEt6 (EC 2.A.3.1.-), encoded by PVU69617.1.
- H+ [extracellular space] + L-Serine [extracellular space] <-> H+ [cytosol] + L-Serine [cytosol]. SERt2 (EC 2.A.42.-.-), encoded by PVU69617.1 or PVU70195.1.
- Na+ [extracellular space] + L-Serine [extracellular space] <-> L-Serine [cytosol] + Na+ [cytosol]. L-serine via sodium symport (periplasm), encoded by PVU69617.1 or PVU70195.1.
- H+ [extracellular space] + PAN [extracellular space] <-> H+ [cytosol] + PAN [cytosol]. Pantothenate reversible transport via proton symport, encoded by PVU69699.1.
- Na+ [extracellular space] + PAN [extracellular space] <-> Na+ [cytosol] + PAN [cytosol]. Pantothenate sodium symporter (periplasm), encoded by PVU69699.1.
- Phosphate [extracellular space] + 2 H+ [extracellular space] <-> 2 H+ [cytosol] + Phosphate [cytosol]. Inorganic phosphate transporter (EC 2.A.20.-.-), encoded by PVU69141.1 or PVU69492.1 or PVU69872.1 or PVU70856.1.
- H+ [extracellular space] + Inosine [extracellular space] <-> H+ [cytosol] + Inosine [cytosol]. INSt2r, encoded by PVU69872.1.
- H+ [extracellular space] + Inosine [periplasm] <-> H+ [cytosol] + Inosine [cytosol]. transport of inosine [extraorganism-cytosol](secondary symport), encoded by PVU69872.1.
- H+ [extracellular space] + Adenosine [extracellular space] <-> H+ [cytosol] + Adenosine [cytosol]. ADNt2r, encoded by PVU69872.1.
- H+ [extracellular space] + Adenosine [periplasm] <-> H+ [cytosol] + Adenosine [cytosol]. transport of adenosine [extraorganism-cytosol](secondary symport), encoded by PVU69872.1.
- H+ [extracellular space] + Glycolate [extracellular space] <-> H+ [cytosol] + Glycolate [cytosol]. glycolate transport via proton symport, reversible, encoded by PVU70498.1.
- Na+ [extracellular space] + Glycolate [extracellular space] <-> Glycolate [cytosol] + Na+ [cytosol]. glycolate transport via sodium symport (periplasm), encoded by PVU70498.1.
- H+ [extracellular space] + Glycolate [periplasm] <-> H+ [cytosol] + Glycolate [cytosol]. transport of glycolate [extraorganism-cytosol](secondary symport), encoded by PVU70498.1.
- Phosphoenolpyruvate [cytosol] + N-Acetyl-D-glucosamine [extracellular space] -> Pyruvate [cytosol] + N-Acetyl-D-glucosamine 6-phosphate [cytosol]. N-Acetyl-D-glucosamine transport via PEP:Pyr PTS, encoded by PVU70517.1.
- H+ [extracellular space] + Neu5Ac [extracellular space] <-> H+ [cytosol] + Neu5Ac [cytosol]. N-acetylneuraminate proton symport, encoded by PVU70498.1.
- H+ [extracellular space] + Acetate [extracellular space] <-> H+ [cytosol] + Acetate [cytosol]. acetate reversible transport via proton symport (EC 2.A.1.13.-), encoded by PVU70498.1.
- Na+ [extracellular space] + Acetate [extracellular space] <-> Acetate [cytosol] + Na+ [cytosol]. Na+/Acetate symport (periplasm), encoded by PVU70498.1.
- 2 H+ [extracellular space] + 2-Oxoglutarate [extracellular space] <-> 2 H+ [cytosol] + 2-Oxoglutarate [cytosol]. Transport of a-ketoglutarate, extracellular (EC 2.A.1.6.-), encoded by PVU70498.1.
- H+ [extracellular space] + D-Alanine [extracellular space] <-> H+ [cytosol] + D-Alanine [cytosol]. D-alanine transport via proton symport (EC 2.A.3.1.-), encoded by PVU69617.1.
- Na+ [extracellular space] + D-Alanine [extracellular space] <-> D-Alanine [cytosol] + Na+ [cytosol]. D-Alanine-Sodium symporter, encoded by PVU69617.1.
- Arsenite [cytosol] <-> Arsenite [extracellular space]. arsenite transporter via uniport, encoded by PVU69141.1.
- Phosphoenolpyruvate [cytosol] + CELB [extracellular space] -> Pyruvate [cytosol] + cellobiose 6-phoshate [cytosol]. cellobiose transport via PEP:Pyr PTS, encoded by PVU69463.1 or PVU69887.1 or PVU70175.1 or PVU71137.1.
- H+ [extracellular space] + Cytosine [extracellular space] <-> H+ [cytosol] + Cytosine [cytosol]. cytosine transport in via proton symport, encoded by PVU70677.1.
- H+ [extracellular space] + Cytosine [periplasm] <-> H+ [cytosol] + Cytosine [cytosol]. transport of cytosine [extraorganism-cytosol](secondary symport), encoded by PVU70677.1.
- Phosphoenolpyruvate [cytosol] + D-Fructose [extracellular space] -> Pyruvate [cytosol] + D-fructose-1-phosphate [cytosol]. D-fructose transport via PEP:Pyr PTS, encoded by PVU70037.1 or PVU70517.1 or PVU71008.1.
- H+ [extracellular space] + GABA [extracellular space] <-> H+ [cytosol] + GABA [cytosol]. Proline-specific permease, encoded by PVU69617.1 or PVU70467.1.
- H+ [extracellular space] + GABA [periplasm] <-> H+ [cytosol] + GABA [cytosol]. transport of 4-aminobutyrate [extraorganism-cytosol](secondary symport), encoded by PVU69617.1 or PVU70467.1.
- H+ [extracellular space] + GLCN [extracellular space] <-> H+ [cytosol] + GLCN [cytosol]. D-gluconate transport via proton symport, reversible, encoded by PVU69141.1.
- D-Glucose [extracellular space] + H+ [extracellular space] -> D-Glucose [cytosol] + H+ [cytosol]. D-glucose transport in via proton symport, encoded by PVU69141.1.
- H+ [extracellular space] + Glycine [extracellular space] <-> H+ [cytosol] + Glycine [cytosol]. glycine transport in/out via proton symport (EC 2.A.3.1.-), encoded by PVU69617.1 or PVU70498.1.
- Na+ [extracellular space] + Glycine [extracellular space] <-> Glycine [cytosol] + Na+ [cytosol]. glycine transport in via sodium symport (periplasm), encoded by PVU69617.1 or PVU70498.1.
- H+ [extracellular space] + L-Inositol [extracellular space] <-> H+ [cytosol] + L-Inositol [cytosol]. Myo-inositol transporter 1, encoded by PVU69141.1.
- Na+ [extracellular space] + L-Inositol [extracellular space] <-> Na+ [cytosol] + L-Inositol [cytosol]. Na+/myo-inositol symporter (periplasm), encoded by PVU69141.1.
- H+ [cytosol] + K+ [extracellular space] <-> H+ [extracellular space] + K+ [cytosol]. potassium irreversible transport via proton symporter (EC 2.A.37.-.-), encoded by PVU70498.1 or PVU70597.1 or PVU70924.1.
- Phosphoenolpyruvate [cytosol] + D-Mannose [extracellular space] -> Pyruvate [cytosol] + D-mannose-6-phosphate [cytosol]. D-mannose transport via PEP:Pyr PTS, encoded by PVU70517.1 or PVU71008.1.
- H+ [extracellular space] + D-Mannose [extracellular space] <-> H+ [cytosol] + D-Mannose [cytosol]. D-mannose transport in via proton symport, encoded by PVU69141.1.
- 2 H+ [cytosol] + Mn2+ [extracellular space] <-> Mn2+ [cytosol] + 2 H+ [extracellular space]. manganese transport in via proton antiport (EC 2.A.55.-.-), encoded by PVU69141.1.
- H2O [cytosol] + ATP [cytosol] + Na+ [cytosol] -> H+ [cytosol] + ADP [cytosol] + Phosphate [cytosol] + Na+ [extracellular space]. Na(+)-transporting ATPase (EC 3.6.3.7, 7.2.2.1, 7.2.2.3), encoded by PVU69663.1 or PVU69666.1 or PVU69699.1 or PVU70435.1 or PVU70458.1 or PVU70859.1 or PVU70875.1 or PVU70878.1 or PVU70984.1.
- H+ [extracellular space] + Riboflavin [extracellular space] -> H+ [cytosol] + Riboflavin [cytosol]. riboflavin transport in via proton symport, encoded by PVU69872.1.
- H+ [extracellular space] + L-Rhamnose [extracellular space] <-> H+ [cytosol] + L-Rhamnose [cytosol]. L-rhamnose transport via proton symport, encoded by PVU70445.1.
- H+ [extracellular space] + D-Serine [extracellular space] <-> H+ [cytosol] + D-Serine [cytosol]. D-serine transport via proton symport (EC 2.A.3.1.-), encoded by PVU69617.1.
- H+ [extracellular space] + L-Tryptophan [extracellular space] <-> H+ [cytosol] + L-Tryptophan [cytosol]. L-tryptophan transport in via proton symport (EC 2.A.3.1.-), encoded by PVU69617.1.
- H+ [extracellular space] + D-Galacturonate [extracellular space] <-> H+ [cytosol] + D-Galacturonate [cytosol]. D-galacturonate transport via proton symport, reversible (EC 2.A.1.14.-), encoded by PVU69141.1.
- H+ [extracellular space] + Xanthosine [extracellular space] <-> H+ [cytosol] + Xanthosine [cytosol]. Xanthosine transport via proton symport, encoded by PVU69591.1.
- H+ [extracellular space] + Allantoin [extracellular space] <-> H+ [cytosol] + Allantoin [cytosol]. allantoin transport in via proton symport, encoded by PVU70677.1.
- H+ [extracellular space] + Ribitol [extracellular space] <-> H+ [cytosol] + Ribitol [cytosol]. Adonitol transport in via proton symport, encoded by PVU70517.1.
- H+ [extracellular space] + L-Fucose [extracellular space] <-> H+ [cytosol] + L-Fucose [cytosol]. L-fucose transport via proton symport, encoded by PVU69699.1.
- H2O [cytosol] + ATP [cytosol] + L-Alanine [extracellular space] -> H+ [cytosol] + ADP [cytosol] + Phosphate [cytosol] + L-Alanine [cytosol]. L-alanine transport via ABC system (periplasm) (EC 3.6.3.22), encoded by PVU70435.1 or PVU70445.1 or PVU70875.1.
- H+ [cytosol] + 2 Cl- [extracellular space] <-> 2 Cl- [cytosol] + H+ [extracellular space]. Chloride/proton antiport, encoded by PVU69519.1 or PVU69872.1 or PVU70516.1 or PVU70924.1.
- H+ [extracellular space] + Cyanate [extracellular space] <-> H+ [cytosol] + Cyanate [cytosol]. Cyanate transport via proton symport (periplasm), encoded by PVU69699.1.
- H+ [extracellular space] + Deoxyguanosine [extracellular space] <-> H+ [cytosol] + Deoxyguanosine [cytosol]. deoxyguanosine transport in via proton symport (periplasm), encoded by PVU69591.1.
- H+ [extracellular space] + D-Lactate [extracellular space] <-> H+ [cytosol] + D-Lactate [cytosol]. D-lactate transport via proton symport (periplasm), encoded by PVU70498.1.
- H+ [extracellular space] + D-Lactate [periplasm] <-> H+ [cytosol] + D-Lactate [cytosol]. transport of d-lactate [extraorganism-cytosol](secondary symport), encoded by PVU70498.1.
- H+ [extracellular space] + Deoxyuridine [extracellular space] <-> H+ [cytosol] + Deoxyuridine [cytosol]. deoxyuridine transport in via proton symport (periplasm), encoded by PVU69872.1.
- H+ [extracellular space] + Deoxyuridine [periplasm] <-> H+ [cytosol] + Deoxyuridine [cytosol]. transport of deoxyuridine [extraorganism-cytosol](secondary symport), encoded by PVU69872.1.
- Phosphoenolpyruvate [cytosol] + D-Fructose [extracellular space] -> Pyruvate [cytosol] + D-fructose-6-phosphate [cytosol]. Fructose transport via PEP:Pyr PTS (f6p generating) (periplasm), encoded by PVU70037.1 or PVU70517.1 or PVU71008.1.
- H+ [extracellular space] + D-Galactonate [extracellular space] <-> H+ [cytosol] + D-Galactonate [cytosol]. D-galactonate transport via proton symport (periplasm), encoded by PVU69119.1.
- H2O [cytosol] + ATP [cytosol] + K+ [extracellular space] -> H+ [cytosol] + ADP [cytosol] + Phosphate [cytosol] + K+ [cytosol]. K(+)-importing ATPase (EC 3.6.3.10, 3.6.3.12, 7.2.2.d), encoded by PVU69873.1 or PVU70984.1.
- H2O [cytosol] + ATP [cytosol] + Mg [extracellular space] -> H+ [cytosol] + ADP [cytosol] + Phosphate [cytosol] + Mg [cytosol]. Mg2+-importing ATPase (EC 3.6.3.2, 7.2.2.m), encoded by PVU70984.1.
- H+ [extracellular space] + TRHL [extracellular space] <-> TRHL [cytosol] + H+ [cytosol]. trehalose transport in via proton symporter, encoded by PVU69141.1.
- H+ [extracellular space] + Sucrose [extracellular space] <-> H+ [cytosol] + Sucrose [cytosol]. sucrose transport in via proton symport, encoded by PVU70800.1.
- Maltose [extracellular space] + H+ [extracellular space] <-> H+ [cytosol] + Maltose [cytosol]. maltose transport in via proton symport, encoded by PVU69130.1 or PVU69141.1 or PVU69699.1 or PVU70458.1.
- H+ [extracellular space] + D-Fructose [extracellular space] <-> H+ [cytosol] + D-Fructose [cytosol]. D-fructose transport in via proton symport, encoded by PVU69141.1.
- H2O [cytosol] + ATP [cytosol] + Succinate [extracellular space] -> H+ [cytosol] + ADP [cytosol] + Phosphate [cytosol] + Succinate [cytosol]. Succinate transport via ABC system, encoded by PVU70843.1.
- H2O [cytosol] + ATP [cytosol] + K+ [extracellular space] -> ADP [cytosol] + Phosphate [cytosol] + H+ [extracellular space] + K+ [cytosol]. H+/K+ gastric/non-gastric P-ATPase and ABC ATPase, encoded by PVU69873.1 or PVU70984.1.